Glyoxylate and dicarboxylate metabolism in Escherichia coli STEC 7v
Subsystem of AGORA2 Escherichia coli STEC 7v, a genome-scale metabolic model of Escherichia coli STEC 7v, version 2.01. It holds 17 reactions and 25 genes.

reaction | equation | compartment | EC | gene rule | PMID
FDH: Formate Dehydrogenase | Formate + NAD+ → CO2 + NADH | cytosol | 1.2.1.2 | ECSTEC7V_RS07905 or (ECSTEC7V_RS07890 or ECSTEC7V_RS07895) or ECSTEC7V_RS07900 or ECSTEC7V_RS08040 or ECSTEC7V_RS23060 or ECSTEC7V_RS23050 or ECSTEC7V_RS23055 or ECSTEC7V_RS23070 | -
GCALDDr: Glycolaldehyde dehydrogenase | glycolaldehyde + H2O + NAD+ ⇌ glycolate + 2 H+ + NADH | cytosol | 1.2.1.21 | ECSTEC7V_RS07610 | -
GLYCTO1: Glycolate oxidase | glycolate + O2 → glyoxylate + Hydrogen peroxide | cytosol | 1.1.3.15 | unknown gene and ECSTEC7V_RS18070 | -
GLXCL: glyoxalate carboligase | 2 glyoxylate + H+ → 2-Hydroxy-3-oxopropanoate + CO2 | cytosol | 4.1.1.47 | ECSTEC7V_RS03095 | -
HPYRI: hydroxypyruvate isomerase | 3-hydroxypyruvate ⇌ 2-Hydroxy-3-oxopropanoate | cytosol | 5.3.1.22 | ECSTEC7V_RS16650 or ECSTEC7V_RS03100 | -
TRSAR: tartronate semialdehyde reductase irreversible | 2-Hydroxy-3-oxopropanoate + H+ + NADH → D-glycerate + NAD+ | cytosol | - | ECSTEC7V_RS18845 or ECSTEC7V_RS03105 | -
TRSARry: tartronate semialdehyde reductase, NADP | 2-Hydroxy-3-oxopropanoate + H+ + NADPH ⇌ D-glycerate + NADP+ | cytosol | 1.1.1.60 | ECSTEC7V_RS18845 or ECSTEC7V_RS03105 | -
GLXS: Glyoxylate synthase, reversible | CoA + H+ + L-malate ⇌ Acetyl-CoA + glyoxylate + H2O | cytosol | 2.3.3.9 | 754082.3.3514_45.peg or 754082.3.4601_44.peg | -
GLYCTO2: Glycolate oxidase | glycolate + Ubiquinone-8 → glyoxylate + Ubiquinol-8 | cytosol | 1.1.3.15 | ECSTEC7V_RS18060 and ECSTEC7V_RS18070 and ECSTEC7V_RS18065 | -
GLYCTO3: Glycolate oxidase | glycolate + Menaquinone 8 → glyoxylate + Menaquinol 8 | cytosol | 1.1.3.15 | ECSTEC7V_RS18060 and ECSTEC7V_RS18070 and ECSTEC7V_RS18065 | -
GLYCTO4: Glycolate oxidase | 2-Demethylmenaquinone 8 + glycolate → 2-Demethylmenaquinol 8 + glyoxylate | cytosol | 1.1.3.15 | ECSTEC7V_RS18060 and ECSTEC7V_RS18070 and ECSTEC7V_RS18065 | -
LCARS: lacaldehyde reductase (S-propane-1,2-diol forming) | H+ + (S)-lactaldehyde + NADH ⇌ (S)-propane-1,2-diol + NAD+ | cytosol | 1.1.1.77 | ECSTEC7V_RS16980 | -
PGLYCP: Phosphoglycolate Phosphatase | 2-phosphonatoglycolate(3-) + H2O → glycolate + phosphate | cytosol | 3.1.3.18 | ECSTEC7V_RS20080 | -
TARCGLYLi: (R,R)-tartrate carboxy-lyase (D-glycerate-forming), irreversible | H+ + L-tartrate → CO2 + D-glycerate | cytosol | - | ECSTEC7V_RS10960 and ECSTEC7V_RS10960 | -
TARTD: L(+)-tartrate dehydratase | L-tartrate → H2O + Oxaloacetate | cytosol | 4.2.1.32 | ECSTEC7V_RS18545 or ECSTEC7V_RS18540 | -
TARTRDH: tartrate dehydrogenase | NAD+ + L-tartrate ⇌ H+ + NADH + Oxaloglycolate | cytosol | 1.1.1.93 | ECSTEC7V_RS10960 and ECSTEC7V_RS10960 | -
TARTRDH2: meso-Tartaric acid:NAD+ oxidoreductase | NAD+ + meso-Tartrate ⇌ H+ + NADH + Oxaloglycolate | cytosol | 1.1.1.93 | ECSTEC7V_RS10960 and ECSTEC7V_RS10960 | -

Genes: ECSTEC7V_RS07905, ECSTEC7V_RS07890, ECSTEC7V_RS07895, ECSTEC7V_RS07900, ECSTEC7V_RS08040, ECSTEC7V_RS23060, ECSTEC7V_RS23050, ECSTEC7V_RS23055, ECSTEC7V_RS23070, ECSTEC7V_RS07610, ECSTEC7V_RS03095, 754082.3.3514_45.peg, 754082.3.4601_44.peg, ECSTEC7V_RS18070, ECSTEC7V_RS18060, ECSTEC7V_RS18065, ECSTEC7V_RS16650, ECSTEC7V_RS03100, ECSTEC7V_RS16980, ECSTEC7V_RS20080, ECSTEC7V_RS10960, ECSTEC7V_RS18545, ECSTEC7V_RS18540, ECSTEC7V_RS18845, ECSTEC7V_RS03105